Path2Models BMID000000140220: Streptomycin biosynthesis
Organism: Chromobacterium violaceum (strain ATCC 12472 / DSM 30191 / JCM 1249 / NBRC 12614 / NCIMB 9131 / NCTC 9757)
8 reactions and 14 genes.
The model assigns no subsystems; reactions are grouped by the KEGG pathway of their KEGG reaction, so a group may be only a fragment of its pathway. Arrows are two-way because the pipeline did not curate directions.

reaction | equation | compartment | EC | gene rule | PMID
ATP:D-glucose 6-phosphotransferase | H(+) + beta-D-glucose 6-phosphate(2-) + ADP ⇌ ATP + D-glucopyranose | intracellular | 2.7.1.1, 2.7.1.2 | CV_RS00655 [CV_0147] | -
dTDP-6-deoxy-L-talose:NADP+ 4-oxidoreductase | H(+) + dTDP-4-dehydro-6-deoxy-L-mannose(2-) + NADPH ⇌ NADP(+) + dTDP-6-deoxy-beta-L-mannose | intracellular | 1.1.1.133, 1.1.1.134 | rfbD [CV_4011] or MetaCyc_GHUD_4113_MONOMER | -
dTDP-4-dehydro-6-deoxy-D-glucose 3,5-epimerase | dTDP-4-dehydro-6-deoxy-L-mannose(2-) ⇌ dTDP-4-dehydro-6-deoxy-alpha-D-glucose | intracellular | 5.1.3.13 | rfbC [CV_4013] or MetaCyc_GHUD_4115_MONOMER | -
dTDPglucose 4,6-hydro-lyase | H2O + dTDP-4-dehydro-6-deoxy-alpha-D-glucose ⇌ dTDP-alpha-D-glucose | intracellular | 4.2.1.46 | rfbB [CV_4010] or MetaCyc_GHUD_4112_MONOMER | -
dTTP:alpha-D-glucose-1-phosphate thymidylyltransferase | H(+) + diphosphate(3-) + dTDP-alpha-D-glucose ⇌ H(+) + dTTP(3-) + alpha-D-glucose 1-phosphate(2-) | intracellular | 2.7.7.24, 2.7.7.33 | rfbA [CV_4012] or MetaCyc_GHUD_4114_MONOMER | -
alpha-D-Glucose 1-phosphate 1,6-phosphomutase | beta-D-glucose 6-phosphate(2-) ⇌ alpha-D-glucose 1-phosphate(2-) | intracellular | 5.4.2.2, 5.4.2.5 | CV_RS10630 [CV_2172] | -
1D-myo-inositol-3-phosphate lyase (isomerizing) | beta-D-glucose 6-phosphate(2-) ⇌ 1D-myo-inositol 3-phosphate(2-) | intracellular | 5.5.1.4 | - | -
1D-myo-Inositol 3-phosphate phosphohydrolase | H2O + 1D-myo-inositol 3-phosphate(2-) ⇌ myo-inositol + phosphate | intracellular | 3.1.3.25 | CV_RS01755 [CV_0366] or CV_RS18030 [CV_3644] or MetaCyc_GHUD_1624_MONOMER or MetaCyc_GHUD_3739_MONOMER | -

Genes: CV_RS00655, CV_RS01755, CV_RS18030, MetaCyc_GHUD_1624_MONOMER, MetaCyc_GHUD_3739_MONOMER, rfbD, MetaCyc_GHUD_4113_MONOMER, rfbC, MetaCyc_GHUD_4115_MONOMER, rfbB, MetaCyc_GHUD_4112_MONOMER, rfbA, MetaCyc_GHUD_4114_MONOMER, CV_RS10630